Reactions with no subsystem in Dehalobacter restrictus DSM 9455 (part 2 of 2)
Subsystem of KBase model GCF_000512895.1, a genome-scale metabolic model of Dehalobacter restrictus DSM 9455. It holds 221 reactions and 142 genes.

105. 10-methyl-3-oxo-dodecanoyl-ACP:NADP+ oxidoreductase, EC 1.1.1.0
   NADPH + H+ + 10-methyl-3-oxo-dodecanoyl-ACP ⇌ NADP + 10-methyl-3-hydroxy-dodecanoyl-ACP  (cytosol)
   Genes: DEHRE_RS07725 and DEHRE_RS12725

106. 10-methyl-3-hydroxy-dodecanoyl-ACP hydro-lyase, EC 4.2.1.0
   10-methyl-3-hydroxy-dodecanoyl-ACP → H2O + 10-methyl-trans-dodec-2-enoyl-ACP  (cytosol)

107. 10-methyl-trans-dodec-2-enoyl-ACP:NAD+ oxidoreductase (A-specific), EC 1.3.1.0
   NADH + H+ + 10-methyl-trans-dodec-2-enoyl-ACP → NAD + 10-methyl-dodecanoyl-ACP  (cytosol)

108. 10-methyl-dodecanoyl-ACP:malonyl-[acyl-carrier-protein] C-acyltransferase (decarboxylating), EC 2.3.1.0
   Malonyl-acyl-carrierprotein- + 10-methyl-dodecanoyl-ACP → CO2 + ACP + 12-methyl-3-oxo-tetra-decanoyl-ACP  (cytosol)
   Genes: DEHRE_RS12745 and DEHRE_RS12720

109. 12-methyl-3-oxo-tetra-decanoyl-ACP:NADP+ oxidoreductase, EC 1.1.1.0
   NADPH + H+ + 12-methyl-3-oxo-tetra-decanoyl-ACP ⇌ NADP + 12-methyl-3-hydroxy-tetra-decanoyl-ACP  (cytosol)
   Genes: DEHRE_RS07725 and DEHRE_RS12725

110. 12-methyl-3-hydroxy-tetra-decanoyl-ACP hydro-lyase, EC 4.2.1.0
   12-methyl-3-hydroxy-tetra-decanoyl-ACP → H2O + 12-methyl-trans-tetra-dec-2-enoyl-ACP  (cytosol)

111. 12-methyl-trans-tetra-dec-2-enoyl-ACP:NAD+ oxidoreductase (A-specific), EC 1.3.1.0
   NADH + H+ + 12-methyl-trans-tetra-dec-2-enoyl-ACP → NAD + 12-methyl-tetra-decanoyl-ACP  (cytosol)

112. 12-methyl-tetra-decanoyl-ACP:malonyl-[acyl-carrier-protein] C-acyltransferase (decarboxylating), EC 2.3.1.0
   Malonyl-acyl-carrierprotein- + 12-methyl-tetra-decanoyl-ACP → CO2 + ACP + 14-methyl-3-oxo-hexa-decanoyl-ACP  (cytosol)
   Genes: DEHRE_RS12745 and DEHRE_RS12720

113. 14-methyl-3-oxo-hexa-decanoyl-ACP:NADP+ oxidoreductase, EC 1.1.1.0
   NADPH + H+ + 14-methyl-3-oxo-hexa-decanoyl-ACP ⇌ NADP + 14-methyl-3-hydroxy-hexa-decanoyl-ACP  (cytosol)
   Genes: DEHRE_RS07725 and DEHRE_RS12725

114. 14-methyl-3-hydroxy-hexa-decanoyl-ACP hydro-lyase, EC 4.2.1.0
   14-methyl-3-hydroxy-hexa-decanoyl-ACP → H2O + 14-methyl-trans-hexa-dec-2-enoyl-ACP  (cytosol)

115. 14-methyl-trans-hexa-dec-2-enoyl-ACP:NAD+ oxidoreductase (A-specific), EC 1.3.1.0
   NADH + H+ + 14-methyl-trans-hexa-dec-2-enoyl-ACP → NAD + 14-methyl-hexa-decanoyl-ACP  (cytosol)

116. citrate hydroxymutase, EC 4.2.1.3
   Citrate ⇌ Isocitrate  (cytosol)
   Genes: DEHRE_RS08720

117. DNA replication
   → DNA replication  (cytosol)
   Genes: DEHRE_RS00010 and DEHRE_RS02825 and DEHRE_RS04825 and DEHRE_RS05115 and DEHRE_RS08690 and DEHRE_RS13970 and DEHRE_RS00625 and DEHRE_RS00005 and DEHRE_RS00595 and DEHRE_RS06630 and DEHRE_RS00025 and DEHRE_RS05295 and DEHRE_RS00950 and DEHRE_RS05200 and DEHRE_RS00030 and DEHRE_RS06625 and DEHRE_RS10385 and DEHRE_RS04980 and DEHRE_RS08155 and DEHRE_RS06925

118. aminopeptidase, EC 3.4.13.18
   H2O + gly-asp-L ⇌ Glycine + L-Aspartate  (cytosol)
   Genes: DEHRE_RS02500 or DEHRE_RS06245

119. Gly-Phe aminopeptidase, EC 3.4.11.2
   H2O + Gly-Phe ⇌ Glycine + L-Phenylalanine  (cytosol)
   Genes: DEHRE_RS02500 or DEHRE_RS06245

120. aminopeptidase, EC 3.4.13.18
   H2O + L-alanylglycine ⇌ Glycine + L-Alanine  (cytosol)
   Genes: DEHRE_RS02500 or DEHRE_RS06245

121. Gly-Try aminopeptidase, EC 3.4.11.2
   H2O + Gly-Tyr ⇌ Glycine + L-Tyrosine  (cytosol)
   Genes: DEHRE_RS02500 or DEHRE_RS06245

122. aminopeptidase, EC 3.4.13.18
   H2O + Gly-Gln ⇌ Glycine + L-Glutamine  (cytosol)
   Genes: DEHRE_RS02500 or DEHRE_RS06245

123. Gly-Cys aminopeptidase, EC 3.4.11.2
   H2O + Gly-Cys ⇌ Glycine + L-Cysteine  (cytosol)
   Genes: DEHRE_RS02500 or DEHRE_RS06245

124. methionyl aminopeptidase
   H2O + gly-glu-L ⇌ L-Glutamate + Glycine  (cytosol)
   Genes: DEHRE_RS02500 or DEHRE_RS06245

125. 10-Formyltetrahydrofolate:L-glutamate ligase (ADP-forming), EC 6.3.2.12, 6.3.2.17
   ATP + L-Glutamate + 10-Formyltetrahydrofolate → ADP + Phosphate + H+ + 10-Formyl-THF-L-glutamate  (cytosol)
   Genes: DEHRE_RS12170

126. methionyl aminopeptidase
   H2O + ala-L-glu-L ⇌ L-Glutamate + L-Alanine  (cytosol)
   Genes: DEHRE_RS02500 or DEHRE_RS06245

127. 4-Hydroxy-L-glutamate:2-oxoglutarate aminotransferase, EC 2.6.1.23
   2-Oxoglutarate + 4-Hydroxy-L-glutamate ⇌ L-Glutamate + 4-Hydroxy-2-oxoglutarate  (cytosol)
   Genes: DEHRE_RS05735 and DEHRE_RS02620 and DEHRE_RS08760 and DEHRE_RS07990 and DEHRE_RS12925

128. methionyl aminopeptidase
   H2O + ala-L-Thr-L ⇌ L-Alanine + L-Threonine  (cytosol)
   Genes: DEHRE_RS02500 or DEHRE_RS06245

129. aminopeptidase, EC 3.4.13.18
   H2O + Ala-Gln ⇌ L-Alanine + L-Glutamine  (cytosol)
   Genes: DEHRE_RS02500 or DEHRE_RS06245

130. aminopeptidase, EC 3.4.13.18
   H2O + ala-L-asp-L ⇌ L-Alanine + L-Aspartate  (cytosol)
   Genes: DEHRE_RS02500 or DEHRE_RS06245

131. aminopeptidase, EC 3.4.13.18
   H2O + Ala-His ⇌ L-Alanine + L-Histidine  (cytosol)
   Genes: DEHRE_RS02500 or DEHRE_RS06245

132. methionyl aminopeptidase
   H2O + H+ + met-L-ala-L ⇌ L-Alanine + L-Methionine  (cytosol)
   Genes: DEHRE_RS02500 or DEHRE_RS06245

133. aminopeptidase, EC 3.4.13.18
   H2O + Gly-Met ⇌ Glycine + L-Methionine  (cytosol)
   Genes: DEHRE_RS02500 or DEHRE_RS06245

134. Gly-Leu aminopeptidase, EC 3.4.11.2
   H2O + Gly-Leu ⇌ Glycine + L-Leucine  (cytosol)
   Genes: DEHRE_RS02500 or DEHRE_RS06245

135. methionyl aminopeptidase
   H2O + gly-asn-L ⇌ Glycine + L-Asparagine  (cytosol)
   Genes: DEHRE_RS02500 or DEHRE_RS06245

136. anteisopentadecanoyl-UDP-glucosyltransferase (monoglucosyl)
   UDP-glucose + 1,2-Dianteisopentadecanoyl-sn-glycerol ⇌ UDP + Monoglucosyl-1,2 dianteisopentadecanoylglycerol  (cytosol)
   Genes: DEHRE_RS06725

137. anteisopentadecanoyl-UDP-glucosyltransferase (diglucosyl)
   UDP-glucose + Monoglucosyl-1,2 dianteisopentadecanoylglycerol ⇌ UDP + Diglucosyl-1,2 dianteisopentadecanoylglycerol  (cytosol)
   Genes: DEHRE_RS06725

138. 4-methyl-pentanoyl-ACP:malonyl-[acyl-carrier-protein] C-acyltransferase (decarboxylating), EC 2.3.1.0
   Malonyl-acyl-carrierprotein- + 4-methyl-pentanoyl-ACP → CO2 + ACP + 6-methyl-3-oxo-heptanoyl-ACP  (cytosol)
   Genes: DEHRE_RS12745 and DEHRE_RS12720

139. 6-methyl-3-oxo-heptanoyl-ACP:NADP+ oxidoreductase, EC 1.1.1.0
   NADPH + H+ + 6-methyl-3-oxo-heptanoyl-ACP ⇌ NADP + 6-methyl-3-hydroxy-heptanoyl-ACP  (cytosol)
   Genes: DEHRE_RS07725 and DEHRE_RS12725

140. anteisoheptadecanoyl-UDP-glucosyltransferase (monoglucosyl)
   UDP-glucose + 1,2-Dianteisoheptadecanoyl-sn-glycerol ⇌ UDP + Monoglucosyl-1,2 dianteisoheptadecanoylglycerol  (cytosol)
   Genes: DEHRE_RS06725

141. anteisoheptadecanoyl-UDP-glucosyltransferase (diglucosyl)
   UDP-glucose + Monoglucosyl-1,2 dianteisoheptadecanoylglycerol ⇌ UDP + Diglucosyl-1,2 dianteisoheptadecanoylglycerol  (cytosol)
   Genes: DEHRE_RS06725

142. anteisoheptadecanoyl-lipoteichoic acid synthesis (n=24), linked, unsubstituted, EC 2.7.8.12
   24 CDPglycerol + Diglucosyl-1,2 dianteisoheptadecanoylglycerol → 24 CMP + 24 H+ + Anteisoheptadecanoyllipoteichoic acid (n=24), linked, unsubstituted  (cytosol)

143. anteisoheptadecanoyl-lipoteichoic acid synthesis (n=24), linked, N-acetylglucosamine substituted, EC 2.7.8.-
   24 UDP-N-acetylglucosamine + Anteisoheptadecanoyllipoteichoic acid (n=24), linked, unsubstituted ⇌ 24 UDP + Anteisoheptadecanoyllipoteichoic acid (n=24), linked, N-acetyl-D-glucosamine  (cytosol)
   Genes: DEHRE_RS08710

144. anteisoheptadecanoyl-lipoteichoic acid synthesis (n=24), linked, glucose substituted, EC 2.4.1.52
   24 UDP-glucose + Anteisoheptadecanoyllipoteichoic acid (n=24), linked, unsubstituted → 24 UDP + Anteisoheptadecanoyllipoteichoic acid (n=24), linked, glucose substituted  (cytosol)

145. anteisoheptadecanoyl-lipoteichoic acid synthesis (n=24), unlinked, D-alanine substituted
   24 ATP + 24 D-Alanine + Anteisoheptadecanoyllipoteichoic acid (n=24), linked, unsubstituted → 24 PPi + 24 AMP + 48 H+ + Anteisoheptadecanoyllipoteichoic acid (n=24), linked, D-alanine substituted  (cytosol)

146. NAD kinase (dTTP), EC 2.7.1.23
   NAD + TTP ⇌ NADP + H+ + dTDP  (cytosol)
   Genes: DEHRE_RS06375

147. palmitoyl-lipoteichoic acid synthesis (n=24), linked, N-acetylglucosamine substituted, EC 2.7.8.-
   24 UDP-N-acetylglucosamine + Palmitoyllipoteichoic acid (n=24), linked, unsubstituted ⇌ 24 UDP + Palmitoyllipoteichoic acid (n=24), linked, N-acetyl-D-glucosamine  (cytosol)
   Genes: DEHRE_RS08710

148. methionyl aminopeptidase
   H2O + gly-pro-L → Glycine + L-Proline  (cytosol)
   Genes: DEHRE_RS02500 or DEHRE_RS06245

149. FACOAL150(anteiso), EC 6.2.1.3
   ATP + CoA + fa4 → PPi + AMP + fa4coa  (cytosol)
   Genes: DEHRE_RS12980 and DEHRE_RS09590 and DEHRE_RS07265

150. 6-methyl-heptanoyl-ACP:malonyl-[acyl-carrier-protein] C-acyltransferase (decarboxylating), EC 2.3.1.0
   Malonyl-acyl-carrierprotein- + 6-methyl-heptanoyl-ACP → CO2 + ACP + 8-methyl-3-oxo-nonanoyl-ACP  (cytosol)
   Genes: DEHRE_RS12745 and DEHRE_RS12720

151. 8-methyl-3-oxo-nonanoyl-ACP:NADP+ oxidoreductase, EC 1.1.1.0
   NADPH + H+ + 8-methyl-3-oxo-nonanoyl-ACP ⇌ NADP + 8-methyl-3-hydroxy-nonanoyl-ACP  (cytosol)
   Genes: DEHRE_RS07725 and DEHRE_RS12725

152. pyruvate ferredoxin oxidoreductase, EC 1.2.7.1
   CO2 + Acetyl-CoA + H+ + Reducedferredoxin ⇌ CoA + Pyruvate + Oxidizedferredoxin  (cytosol)
   Genes: DEHRE_RS12805 and DEHRE_RS00615

153. 2-Acetolactate pyruvate-lyase (carboxylating), EC 2.2.1.6
   TPP + ALCTT ⇌ Pyruvate + 2-Hydroxyethyl-ThPP  (cytosol)
   Genes: DEHRE_RS08320 and DEHRE_RS08545 and DEHRE_RS08315 and DEHRE_RS08540

154. (S)-2-Aceto-2-hydroxybutanoate pyruvate-lyase (carboxylating), EC 2.2.1.6
   2-Oxobutyrate + 2-Hydroxyethyl-ThPP ⇌ TPP + 2-Aceto-2-hydroxybutanoate  (cytosol)
   Genes: DEHRE_RS08320 and DEHRE_RS08545 and DEHRE_RS08315 and DEHRE_RS08540

155. anteisopentadecanoyl-lipoteichoic acid synthesis (n=24), linked, N-acetylglucosamine substituted, EC 2.7.8.-
   24 UDP-N-acetylglucosamine + Anteisopentadecanoyllipoteichoic acid (n=24), linked, unsubstituted ⇌ 24 UDP + Anteisopentadecanoyllipoteichoic acid (n=24), linked, N-acetyl-D-glucosamine  (cytosol)
   Genes: DEHRE_RS08710

156. NCAIR synthetase and NCAIR mutase
   ATP + H2CO3 + AIR → ADP + Phosphate + H+ + 5'-Phosphoribosyl-4-carboxy-5-aminoimidazole  (cytosol)
   Genes: DEHRE_RS04775

157. Acetyl-CoA:carbon-dioxide ligase (ADP-forming), EC 6.4.1.2
   Acetyl-CoA + Carboxybiotin-carboxyl-carrier protein → Malonyl-CoA + Holo-[carboxylase]  (cytosol)
   Genes: DEHRE_RS12695 and DEHRE_RS12700

158. guanylate kinase (GMP:dATP)
   H+ + dATP + GMP ⇌ GDP + dADP  (cytosol)
   Genes: DEHRE_RS10520

159. RNA transcription
   → RNA transcription  (cytosol)
   Genes: DEHRE_RS02360 and DEHRE_RS03035 and DEHRE_RS08715 and DEHRE_RS04975 and DEHRE_RS02355 and DEHRE_RS14055 and DEHRE_RS05305 and DEHRE_RS08770 and DEHRE_RS05035 and DEHRE_RS02525

160. isotetradecanoyl-UDP-glucosyltransferase (monoglucosyl)
   UDP-glucose + 1,2-Diisotetradecanoyl-sn-glycerol ⇌ UDP + Monoglucosyl-1,2 diisotetradecanoylglycerol  (cytosol)
   Genes: DEHRE_RS06725

161. isotetradecanoyl-UDP-glucosyltransferase (diglucosyl)
   UDP-glucose + Monoglucosyl-1,2 diisotetradecanoylglycerol ⇌ UDP + Diglucosyl-1,2 diisotetradecanoylglycerol  (cytosol)
   Genes: DEHRE_RS06725

162. aldehyde dehydrogenase (aminoacetaldehyde, NAD)
   H2O + NAD + Aminoacetaldehyde → NADH + Glycine + 2 H+  (cytosol)
   Genes: DEHRE_RS03680

163. aminopeptidase, EC 3.4.13.18
   H2O + Ala-Leu → L-Alanine + L-Leucine  (cytosol)
   Genes: DEHRE_RS02500 or DEHRE_RS06245

164. FACOAL170(anteiso), EC 6.2.1.3
   ATP + CoA + fa12 → PPi + AMP + fa12coa  (cytosol)
   Genes: DEHRE_RS12980 and DEHRE_RS07265 and DEHRE_RS09590

165. Protein biosynthesis
   → Protein biosynthesis  (cytosol)
   Genes: DEHRE_RS02510 and DEHRE_RS02785 and DEHRE_RS02470 and DEHRE_RS01525 and DEHRE_RS01510 and DEHRE_RS13975 and DEHRE_RS02450 and DEHRE_RS05020 and DEHRE_RS04835 and DEHRE_RS10360 and DEHRE_RS03000 and DEHRE_RS02460 and DEHRE_RS02445 and DEHRE_RS02435 and DEHRE_RS02520 and DEHRE_RS10365 and DEHRE_RS02320 and DEHRE_RS01075 and DEHRE_RS02430 and DEHRE_RS02410 and DEHRE_RS02465 and DEHRE_RS02415 and DEHRE_RS02440 and DEHRE_RS01485 and DEHRE_RS13950 and DEHRE_RS02480 and DEHRE_RS02400 and DEHRE_RS12175 and DEHRE_RS06620 and DEHRE_RS02935 and DEHRE_RS02860 and DEHRE_RS08265 and DEHRE_RS02395 and DEHRE_RS00650 and DEHRE_RS02830 and DEHRE_RS13965 and DEHRE_RS02370 and DEHRE_RS01505 and DEHRE_RS02745 and DEHRE_RS02455 and DEHRE_RS13650 and DEHRE_RS02245 and DEHRE_RS00045 and DEHRE_RS02530 and DEHRE_RS06090 and DEHRE_RS02375 and DEHRE_RS02740 and DEHRE_RS13610 and DEHRE_RS05050 and DEHRE_RS02405 and DEHRE_RS02340 and DEHRE_RS00985 and DEHRE_RS02240 and DEHRE_RS02485 and DEHRE_RS02425 and DEHRE_RS01520 and DEHRE_RS02475 and DEHRE_RS02545 and DEHRE_RS02345 and DEHRE_RS10370 and DEHRE_RS05235 and DEHRE_RS08270 and DEHRE_RS02540 and DEHRE_RS05350 and DEHRE_RS02515 and DEHRE_RS02390 and DEHRE_RS02420 and DEHRE_RS03005

166. stearoyl-UDP-glucosyltransferase (monoglucosyl)
   UDP-glucose + 1,2-Diacyl-sn-glycerol dioctadecanoyl ⇌ UDP + Monoglucosyl-1,2 distearoylglycerol  (cytosol)
   Genes: DEHRE_RS06725

167. stearoyl-UDP-glucosyltransferase (diglucosyl)
   UDP-glucose + Monoglucosyl-1,2 distearoylglycerol ⇌ UDP + Diglucosyl-1,2 distearoylglycerol  (cytosol)
   Genes: DEHRE_RS06725

168. stearoyl-lipoteichoic acid synthesis (n=24), linked, unsubstituted, EC 2.7.8.12
   24 CDPglycerol + Diglucosyl-1,2 distearoylglycerol → 24 CMP + 24 H+ + Stearoyllipoteichoic acid (n=24), linked, unsubstituted  (cytosol)

169. stearoyl-lipoteichoic acid synthesis (n=24), linked, N-acetylglucosamine substituted, EC 2.7.8.-
   24 UDP-N-acetylglucosamine + Stearoyllipoteichoic acid (n=24), linked, unsubstituted ⇌ 24 UDP + Stearoyllipoteichoic acid (n=24), linked, N-acetyl-D-glucosamine  (cytosol)
   Genes: DEHRE_RS08710

170. stearoyl-lipoteichoic acid synthesis (n=24), unlinked, D-alanine substituted
   24 ATP + 24 D-Alanine + Stearoyllipoteichoic acid (n=24), linked, unsubstituted → 24 PPi + 24 AMP + 48 H+ + Stearoyllipoteichoic acid (n=24), linked, D-alanine substituted  (cytosol)

171. stearoyl-lipoteichoic acid synthesis (n=24), linked, glucose substituted, EC 2.4.1.52
   24 UDP-glucose + Stearoyllipoteichoic acid (n=24), linked, unsubstituted → 24 UDP + Stearoyllipoteichoic acid (n=24), linked, glucose substituted  (cytosol)

172. 12-methyl-tridecanoyl-ACP:malonyl-[acyl-carrier-protein] C-acyltransferase (decarboxylating), EC 2.3.1.0
   Malonyl-acyl-carrierprotein- + 12-methyl-tridecanoyl-ACP → CO2 + ACP + 14-methyl-3-oxo-pentadecanoyl-ACP  (cytosol)
   Genes: DEHRE_RS12745 and DEHRE_RS12720

173. 14-methyl-3-oxo-pentadecanoyl-ACP:NADP+ oxidoreductase, EC 1.1.1.0
   NADPH + H+ + 14-methyl-3-oxo-pentadecanoyl-ACP ⇌ NADP + 14-methyl-3-hydroxy-pentadecanoyl-ACP  (cytosol)
   Genes: DEHRE_RS07725 and DEHRE_RS12725

174. isoheptadecanoyl-UDP-glucosyltransferase (monoglucosyl)
   UDP-glucose + 1,2-Diisoheptadecanoyl-sn-glycerol ⇌ UDP + Monoglucosyl-1,2 diisoheptadecanoylglycerol  (cytosol)
   Genes: DEHRE_RS06725

175. isoheptadecanoyl-UDP-glucosyltransferase (diglucosyl)
   UDP-glucose + Monoglucosyl-1,2 diisoheptadecanoylglycerol ⇌ UDP + Diglucosyl-1,2 diisoheptadecanoylglycerol  (cytosol)
   Genes: DEHRE_RS06725

176. isoheptadecanoyl-lipoteichoic acid synthesis (n=24), linked, unsubstituted, EC 2.7.8.12
   24 CDPglycerol + Diglucosyl-1,2 diisoheptadecanoylglycerol → 24 CMP + 24 H+ + Isoheptadecanoyllipoteichoic acid (n=24), linked, unsubstituted  (cytosol)

177. isoheptadecanoyl-lipoteichoic acid synthesis (n=24), linked, N-acetylglucosamine substituted, EC 2.7.8.-
   24 UDP-N-acetylglucosamine + Isoheptadecanoyllipoteichoic acid (n=24), linked, unsubstituted ⇌ 24 UDP + Isoheptadecanoyllipoteichoic acid (n=24), linked, N-acetyl-D-glucosamine  (cytosol)
   Genes: DEHRE_RS08710

178. isoheptadecanoyl-lipoteichoic acid synthesis (n=24), linked, glucose substituted, EC 2.4.1.52
   24 UDP-glucose + Isoheptadecanoyllipoteichoic acid (n=24), linked, unsubstituted → 24 UDP + Isoheptadecanoyllipoteichoic acid (n=24), linked, glucose substituted  (cytosol)

179. isoheptadecanoyl-lipoteichoic acid synthesis (n=24), unlinked, D-alanine substituted
   24 ATP + 24 D-Alanine + Isoheptadecanoyllipoteichoic acid (n=24), linked, unsubstituted → 24 PPi + 24 AMP + 48 H+ + Isoheptadecanoyllipoteichoic acid (n=24), linked, D-alanine substituted  (cytosol)

180. teichuronic acid (n=45), unlinked, GalNAc-GlcA repeated
   45 UDPglucuronate + 45 UDP-N-acetyl-D-galactosamine ⇌ 45 UDP + 45 UMP + teichuronic acid (GlcA + GalNac, 45 repeating unit)  (cytosol)
   Genes: DEHRE_RS12595

181. 2-Acetolactate methylmutase, EC 5.4.99.3
   ALCTT ⇌ 2-Oxo-3-hydroxyisovalerate  (cytosol)
   Genes: DEHRE_RS08535

182. 3-Oxooctodecanoyl-ACP:malonyl-[acyl-carrier-protein] C-acyltransferase (decarboxylating), EC 2.3.1.0
   hexadecanoyl-acp + Malonyl-acyl-carrierprotein- → CO2 + ACP + 3-Oxooctodecanoyl-ACP  (cytosol)
   Genes: DEHRE_RS12745 and DEHRE_RS12720

183. 3-Hydroxyoctodecanoyl-ACP:NADP+ oxidoreductase, EC 1.1.1.0
   NADPH + H+ + 3-Oxooctodecanoyl-ACP ⇌ NADP + 3-Hydroxyoctodecanoyl-ACP  (cytosol)
   Genes: DEHRE_RS07725 and DEHRE_RS12725

184. isopentadecanoyl-lipoteichoic acid synthesis (n=24), linked, N-acetylglucosamine substituted, EC 2.7.8.-
   24 UDP-N-acetylglucosamine + Isopentadecanoyllipoteichoic acid (n=24), linked, unsubstituted ⇌ 24 UDP + Isopentadecanoyllipoteichoic acid (n=24), linked, N-acetyl-D-glucosamine  (cytosol)
   Genes: DEHRE_RS08710

185. rxn04132
   H2O + 5-Hydroxyisourate → CO2 + H+ + (R)-Allantoin  (cytosol)

186. FACOAL140(ISO), EC 6.2.1.3
   ATP + CoA + fa1 → PPi + AMP + fa1coa  (cytosol)
   Genes: DEHRE_RS12980 and DEHRE_RS07265 and DEHRE_RS09590

187. glycerol-3-phosphate: acyl-coa acyltransferase (16:0), EC 2.3.1.15
   H+ + Glycerol-3-phosphate + Palmitoyl-CoA → CoA + 1-hexadecanoyl-sn-glycerol 3-phosphate  (cytosol)
   Genes: DEHRE_RS08970 and DEHRE_RS04965

188. palmitoyl-1-acylglycerol-3-phosphate O-acyltransferase, EC 2.3.1.51
   Palmitoyl-CoA + 1-hexadecanoyl-sn-glycerol 3-phosphate → CoA + 1,2-dihexadecanoyl-sn-glycerol 3-phosphate  (cytosol)
   Genes: DEHRE_RS08995

189. FACOAL170(ISO), EC 6.2.1.3
   ATP + CoA + fa11 → PPi + AMP + fa11coa  (cytosol)
   Genes: DEHRE_RS12980 and DEHRE_RS09590 and DEHRE_RS07265

190. D-glucose-6-phosphate aldose-ketose-isomerase, EC 5.3.1.9
   D-glucose-6-phosphate ⇌ D-fructose-6-phosphate  (cytosol)
   Genes: DEHRE_RS13055

191. isohexadecanoyl-UDP-glucosyltransferase (monoglucosyl)
   UDP-glucose + 1,2-Diisohexadecanoyl-sn-glycerol ⇌ UDP + Monoglucosyl-1,2 diisohexadecanoylglycerol  (cytosol)
   Genes: DEHRE_RS06725

192. isohexadecanoyl-UDP-glucosyltransferase (diglucosyl)
   UDP-glucose + Monoglucosyl-1,2 diisohexadecanoylglycerol ⇌ UDP + Diglucosyl-1,2 diisohexadecanoylglycerol  (cytosol)
   Genes: DEHRE_RS06725

193. palmitoyl-UDP-glucosyltransferase (monoglucosyl)
   UDP-glucose + 1,2-Diacyl-sn-glycerol dihexadecanoyl ⇌ UDP + Monoglucosyl-1,2 dipalmitoylglycerol  (cytosol)
   Genes: DEHRE_RS06725

194. palmitoyl-UDP-glucosyltransferase (diglucosyl)
   UDP-glucose + Monoglucosyl-1,2 dipalmitoylglycerol ⇌ UDP + Diglucosyl-1,2 dipalmitoylglycerol  (cytosol)
   Genes: DEHRE_RS06725

195. FACOAL150(ISO), EC 6.2.1.3
   ATP + CoA + fa3 → PPi + AMP + fa3coa  (cytosol)
   Genes: DEHRE_RS12980 and DEHRE_RS09590 and DEHRE_RS07265

196. isohexadecanoyl-lipoteichoic acid synthesis (n=24), linked, N-acetylglucosamine substituted, EC 2.7.8.-
   24 UDP-N-acetylglucosamine + Isohexadecanoyllipoteichoic acid (n=24), linked, unsubstituted ⇌ 24 UDP + Isohexadecanoyllipoteichoic acid (n=24), linked, N-acetyl-D-glucosamine  (cytosol)
   Genes: DEHRE_RS08710

197. rxn04133
   H2O + 5-Hydroxyisourate → CO2 + H+ + Allantoin  (cytosol)

198. isopentadecanoyl-UDP-glucosyltransferase (monoglucosyl)
   UDP-glucose + 1,2-Diisopentadecanoyl-sn-glycerol ⇌ UDP + Monoglucosyl-1,2 diisopentadecanoylglycerol  (cytosol)
   Genes: DEHRE_RS06725

199. isopentadecanoyl-UDP-glucosyltransferase (diglucosyl)
   UDP-glucose + Monoglucosyl-1,2 diisopentadecanoylglycerol ⇌ UDP + Diglucosyl-1,2 diisopentadecanoylglycerol  (cytosol)
   Genes: DEHRE_RS06725

200. 8-methyl-nonanoyl-ACP:malonyl-[acyl-carrier-protein] C-acyltransferase (decarboxylating), EC 2.3.1.0
   Malonyl-acyl-carrierprotein- + 8-methyl-nonanoyl-ACP → CO2 + ACP + 10-methyl-3-oxo-undecanoyl-ACP  (cytosol)
   Genes: DEHRE_RS12745 and DEHRE_RS12720

201. 10-methyl-3-oxo-undecanoyl-ACP:NADP+ oxidoreductase, EC 1.1.1.0
   NADPH + H+ + 10-methyl-3-oxo-undecanoyl-ACP ⇌ NADP + 10-methyl-3-hydroxy-undecanoyl-ACP  (cytosol)
   Genes: DEHRE_RS07725 and DEHRE_RS12725

202. myristoyl-UDP-glucosyltransferase (monoglucosyl)
   UDP-glucose + 1,2-Diacyl-sn-glycerol ditetradecanoyl ⇌ UDP + Monoglucosyl-1,2 dimyristoylglycerol  (cytosol)
   Genes: DEHRE_RS06725

203. myristoyl-UDP-glucosyltransferase (diglucosyl)
   UDP-glucose + Monoglucosyl-1,2 dimyristoylglycerol ⇌ UDP + Diglucosyl-1,2 dimyristoylglycerol  (cytosol)
   Genes: DEHRE_RS06725

204. myristoyl-lipoteichoic acid synthesis (n=24), linked, N-acetylglucosamine substituted, EC 2.7.8.-
   24 UDP-N-acetylglucosamine + Myristoyllipoteichoic acid (n=24), linked, unsubstituted ⇌ 24 UDP + Myristoyllipoteichoic acid (n=24), linked, N-acetyl-D-glucosamine  (cytosol)
   Genes: DEHRE_RS08710

205. isotetradecanoyl-lipoteichoic acid synthesis (n=24), linked, N-acetylglucosamine substituted, EC 2.7.8.-
   24 UDP-N-acetylglucosamine + Isotetradecanoyllipoteichoic acid (n=24), linked, unsubstituted ⇌ 24 UDP + Isotetradecanoyllipoteichoic acid (n=24), linked, N-acetyl-D-glucosamine  (cytosol)
   Genes: DEHRE_RS08710

206. 10-methyl-undecanoyl-ACP:malonyl-[acyl-carrier-protein] C-acyltransferase (decarboxylating), EC 2.3.1.0
   Malonyl-acyl-carrierprotein- + 10-methyl-undecanoyl-ACP → CO2 + ACP + 12-methyl-3-oxo-tridecanoyl-ACP  (cytosol)
   Genes: DEHRE_RS12745 and DEHRE_RS12720

207. 12-methyl-3-oxo-tridecanoyl-ACP:NADP+ oxidoreductase, EC 1.1.1.0
   NADPH + H+ + 12-methyl-3-oxo-tridecanoyl-ACP ⇌ NADP + 12-methyl-3-hydroxy-tridecanoyl-ACP  (cytosol)
   Genes: DEHRE_RS07725 and DEHRE_RS12725

208. 4-hydroxy-benzyl-alcohol dehydrogenase
   NAD + 4-Hydroxy-benzylalcohol → NADH + H+ + p-Hydroxybenzaldehyde  (cytosol)

209. CDP-glycerol:poly(glycerophosphate) glycerophosphotransferase, EC 2.7.8.12
   45 CDPglycerol + N-Acetyl-beta-D-mannosaminyl-1,4-N-acetyl-D- glucosaminyldiphosphoundecaprenol → 45 CMP + 45 H+ + Prenol-45n teichoic acid  (cytosol)

210. Poly(glycerol-phosphate) alpha-glucosyltransferase, EC 2.4.1.52
   45 UDP-glucose + Prenol-45n teichoic acid → 45 UDP + Prenol-45n teichoic acid-glucose substituted  (cytosol)

211. D-alanine-poly(phosphoribitol) ligase, EC 6.1.1.13
   45 ATP + 45 D-Alanine + Prenol-45n teichoic acid → 45 PPi + 45 AMP + 90 H+ + Prenol-45n teichoic acid-alanine substituted  (cytosol)

212. rxn12008, EC 2.5.1.-
   Isopentenyldiphosphate + all-trans-Heptaprenyl diphosphate → PPi + H+ + Farnesylfarnesylgeraniol  (cytosol)

213. Adenosine 3',5'-bisphosphate 3'-phosphohydrolase, EC 3.1.3.7
   H2O + Adenosine 3-5-bisphosphate → Phosphate + AMP  (cytosol)

214. 2-octaprenylphenol hydroxylase
   O2 + 2 2-Octaprenylphenol → 2 2-Octaprenyl-6-hydroxyphenol  (cytosol)

215. S-Adenosyl-L-methionine hydrolase, EC 3.3.1.2
   H+ + 5-Methylthioadenosine + L-Homoserine → H2O + S-Adenosyl-L-methionine  (cytosol)

216. 2-octaprenyl-6-methoxyphenol hydroxylase
   O2 + 2-Octaprenyl-6-methoxyphenol → H2O + 2-Octaprenyl-6-methoxy-1,4-benzoquinone  (cytosol)

217. TECA4S
   H2O + 30 UDP-glucose + 30 UDP-N-acetyl-D-galactosamine → 30 UDP + 30 H+ + 30 UMP + tcam  (cytosol)

218. L-serine:NAD+ oxidoreductase (deaminating), EC 1.4.1.7
   NADH + NH3 + H+ + Hydroxypyruvate → H2O + NAD + L-Serine  (cytosol)

219. Ethanolamine:oxygen oxidoreductase (deaminating), EC 1.4.3.8
   NH3 + H2O2 + Glycolaldehyde → H2O + O2 + Aminoethanol  (cytosol)

220. peptide-methionine:thioredoxin-disulfide S-oxidoreductase, EC 1.8.4.12
   H2O + trdox + Peptide-L-methionine ⇌ trdrd + Peptide-L-methionine (R)-S-oxide  (cytosol)
   Genes: DEHRE_RS03280

221. hydrogen peroxide reductase (thioredoxin), EC 1.11.1.-
   H2O2 + trdrd → 2 H2O + trdox  (cytosol)
   Genes: DEHRE_RS08255